Atrazine degradation in Latilactobacillus curvatus
Subsystem of Lactobacillus curvatus strain RI-124 (Tjmoutinho/Lactobacillus), a genome-scale metabolic model of Latilactobacillus curvatus. It holds 4 reactions and 3 genes.
The model file names no subsystems; reactions are grouped by the subsystem or pathway that their identifiers have in BiGG, VMH, KEGG or MetaCyc, so a group may be only a fragment of its pathway.

reaction | equation | compartment | EC | gene rule | PMID
rxn04779_c: rxn04779 | H2O + H+ + Cyromazine <=> NH3 + N-Cyclopropylammeline | cytosol | 3.5.4.- | 28038__SBML_DOTSBML_DOT__peg.360 | -
rxn04780_c: rxn04780 | H2O + H+ + N-Cyclopropylammeline <=> NH3 + N-Cyclopropylammelide | cytosol | 3.5.4.- | 28038__SBML_DOTSBML_DOT__peg.360 | -
rxn04781_c: rxn04781 | H2O + H+ + N-Cyclopropylammelide <=> Cyanuric acid + Cyclopropylamine | cytosol | 3.5.4.- | 28038__SBML_DOTSBML_DOT__peg.360 | -
rxn03849_c: biuret amidohydrolase | H2O + Biuret <=> NH3 + Allophanate | cytosol | 3.5.1.84 | 28038__SBML_DOTSBML_DOT__peg.343 or 28038__SBML_DOTSBML_DOT__peg.698 | -

Genes: 28038__SBML_DOTSBML_DOT__peg.360, 28038__SBML_DOTSBML_DOT__peg.343, 28038__SBML_DOTSBML_DOT__peg.698